KBase model GCF_000006965.1: Lipopolysaccharide biosynthesis
Organism: Sinorhizobium meliloti 1021
18 reactions and 8 genes.
The model file names no subsystems; reactions are grouped by the subsystem or pathway that their identifiers have in BiGG, VMH, KEGG or MetaCyc, so a group may be only a fragment of its pathway.

1. phosphoenolpyruvate:D-arabinose-5-phosphate C-(1-carboxyvinyl)transferase (phosphate-hydrolysing, 2-carboxy-2-oxoethyl-forming), EC 2.5.1.55, 4.1.2.16
   H2O + Phosphoenolpyruvate + D-Arabinose5-phosphate -> Phosphate + 3-Deoxy-D-manno-octulosonate8-phosphate  (cytosol)
   Genes: SMc01027
   KEGG R03254

2. 3-Deoxy-D-manno-octulosonate-8-phosphate 8-phosphohydrolase, EC 3.1.3.45
   H2O + 3-Deoxy-D-manno-octulosonate8-phosphate -> Phosphate + KDO  (cytosol)
   KEGG R03350

3. CTP:3-deoxy-D-manno-octulosonate cytidylyltransferase, EC 2.7.7.38
   CTP + KDO -> PPi + H+ + CMP-KDO  (cytosol)
   Genes: SMc02898
   KEGG R03351

4. CMP-3-deoxy-D-manno-oct-2-ulosonate:(KDO)-lipid IVA 3-deoxy-D-manno-oct-2-ulosonate transferase, EC 2.4.99.13
   CMP-KDO + KDO-lipid IV(A) -> CMP + H+ + kdo2-lipid iva  (cytosol)
   KEGG R06285

5. Endotoxin Synthesis (lauroyl transferase), EC 2.3.1.-, 2.3.1.241
   kdo2-lipid iva + Dodecanoyl-ACP -> Lauroyl-KDO2-lipid IV(A) + ACP  (cytosol)
   Genes: SMc04268
   KEGG R05146

6. Endotoxin Synthesis (myristoyl transferase), EC 2.3.1.-
   Lauroyl-KDO2-lipid IV(A) + Myristoyl-ACP -> kdo2-lipid a + ACP  (cytosol)
   KEGG R05075

7. CMP-3-deoxy-D-manno-oct-2-ulosonate:lipid IVA 3-deoxy-D-manno-oct-2-ulosonate transferase, EC 2.4.99.12
   CMP-KDO + Lipid IV(A) -> CMP + H+ + KDO-lipid IV(A)  (cytosol)
   KEGG R04658

8. (R)-3-Hydroxytetradecanoly-[acyl-carrier-protein]:UDP-N-acetyl-glucosamine 3-O-(3-hydroxytetradecanoyl)transferase, EC 2.3.1.129
   UDP-N-acetylglucosamine + H+ + HMA -> UDP-3-O-(beta-hydroxymyristoyl)-N-acetylglucosamine + ACP  (cytosol)
   Genes: SMc02091
   KEGG R04567

9. UDP-3-O-[(3R)-3-hydroxymyristoyl]-N-acetylglucosamine amidohydrolase, EC 3.5.1.108
   H2O + UDP-3-O-(beta-hydroxymyristoyl)-N-acetylglucosamine <-> Acetate + UDP-3-O-(beta-hydroxymyristoyl)-D-glucosamine  (cytosol)
   Genes: SMc01875
   KEGG R04587

10. (3R)-3-hydroxymyristoyl-[acyl-carrier protein]:UDP-3-O-[(3R)-3-hydroxymyristoyl]-alpha-D-glucosamine N-acetyltransferase, EC 2.3.1.191
   UDP-3-O-(beta-hydroxymyristoyl)-D-glucosamine + HMA -> UDP-2,3-bis(3-hydroxytetradecanoyl)glucosamine + ACP  (cytosol)
   Genes: SMc02093
   KEGG R04550

11. UDP-2,3-bis(3-hydroxytetradecanoyl)glucosamine:2,3-bis-(3-hydroxytetradecanoyl)-alpha-D-glucosaminyl-1-phosphate 2,3-bis(3-hydroxytetradecanoyl)-glucosaminyltransferase, EC 2.4.1.182
   UDP-2,3-bis(3-hydroxytetradecanoyl)glucosamine + Lipid X <-> UDP + Lipid A disaccharide  (cytosol)
   Genes: SMc02089
   KEGG R04606

12. ATP:2,3,2',3'-tetrakis(3-hydroxytetradecanoyl)-D-glucosaminyl-beta-D-1,6-glucosaminyl-alpha-phosphate 4-O'-phosphotransferase, EC 2.7.1.130
   ATP + Lipid A disaccharide <-> ADP + H+ + Lipid IV(A)  (cytosol)
   Genes: SMc00892
   KEGG R04657

13. UDP-2,3-bis[(3R)-3-hydroxymyristoyl]-alpha-D-glucosamine 2,3-bis[(3R)-3-hydroxymyristoyl]-beta-D-glucosaminyl 1-phosphate phosphohydrolase, EC 3.6.1.54
   H2O + UDP-2,3-bis(3-hydroxytetradecanoyl)glucosamine -> 2 H+ + UMP + Lipid X  (cytosol)
   KEGG R04549

14. D-glycero-beta-D-manno-heptose-7-phosphate aldose-ketose-isomerase, EC 5.3.1.28
   Sedoheptulose7-phosphate -> D-Glycero-D-manno-heptose7-phosphate  (cytosol)
   KEGG R09768

15. ATP:D-glycero-beta-D-manno-heptose 7-phosphate 1-phosphotransferase, EC 2.7.1.167
   ATP + D-Glycero-D-manno-heptose7-phosphate -> ADP + H+ + D-Glycero-D-manno-heptose1-7-bisphosphate  (cytosol)
   KEGG R05646

16. D-glycero-beta-D-manno-heptose 1,7-bisphosphate 7-phosphohydrolase, EC 3.1.3.82
   H2O + D-Glycero-D-manno-heptose1-7-bisphosphate -> Phosphate + D-Glycero-D-manno-heptose1-phosphate  (cytosol)
   KEGG R05647

17. ATP:D-glycero-beta-D-manno-heptose 1-phosphate adenylyltransferase, EC 2.7.7.70
   ATP + D-Glycero-D-manno-heptose1-phosphate -> PPi + ADP-D-glycero-D-manno-heptose  (cytosol)
   KEGG R05644

18. ADP-D-glycero-D-manno-heptose 6-epimerase, EC 5.1.3.20
   ADP-D-glycero-D-manno-heptose -> ADP-L-glycero-D-manno-heptose  (cytosol)
   KEGG R05176

Genes: SMc00892, SMc01027, SMc02089, SMc02093, SMc01875, SMc02898, SMc04268, SMc02091